Exchange and demand reactions in Blautia sp. KLE 1732
Subsystem of . (ModelSEED/MicrobiomeNotebooks), a genome-scale metabolic model of Blautia sp. KLE 1732. It holds 104 reactions.

Boundary reactions, extracellular, both ways: D-Mannose; Phosphate; Formate; Gly-Cys; H2; Riboflavin; Fe-enterochlin; Mg; Ala-His; D-Lactate; Calomide; XAN; Cu2+; MTTL; Sulfate; Ethanol; L-Leucine; BIOT; O2; Ala-Ala; met-L-ala-L; Uracil; K+; D-Glucose; Melibiose; Spermidine; Gly-Met; GLUM; L-Alanine; Gly-Tyr; ala-L-asp-L; L-Arginine; Fe2+; fe3; gly-asn-L; Xylose; Maltose; Ala-Gln; Pyruvate; D-Alanine; Gly-Leu; L-alanylglycine; (R)-1,2-Propanediol; Pb; Cd2+; gly-asp-L; GLCN; L-Isoleucine; Glycerol-3-phosphate; Sucrose; Enterobactin; Zn2+; Salicin; n-Butanol; N-Acetyl-D-glucosamine; Hg2+; L-Valine; gly-pro-L; Acetate; CO2; H2S; BDOH; Citrate; Ornithine; ala-L-Thr-L; Gly-Phe; L-Glutamate; Propionate; Ni2+; L-Phenylalanine; Ca2+; Oxalate; Putrescine; Dulcose; H+; Cys-Gly; L-Aspartate; Ursin; Methanol; L-Arabinose; H2S2O3; D-Fructose; ala-L-glu-L; Na+; Acetaldehyde; Ala-Leu; TRHL; gly-glu-L; H2O; Sulfite; Nitrite; L-Proline; Molybdate; Cbl; Vitamin B12; NH3; D-Mannitol; Gly-Gln; Tetrathionate; Co2+.
Boundary reactions, cytosol, leaves the system: p-Cresol; 5'-Deoxyadenosine; Biomass; glycogen(n-1).